# Metabolic pathways - Chlorobaculum tepidum (part 3 of 6)
KEGG pathway cte01100
Organism: Chlorobaculum tepidum (Prokaryotes > Bacteria > Chlorobiota > Chlorobaculum)
The steps and any description are KEGG's general ones. This genome's genes are matched to them by orthology.

## De novo purine biosynthesis, PRPP + glutamine => IMP (module M00048, partly present)
Step 8: 1-(5-Phospho-D-ribosyl)-5-amino-4-imidazolecarboxylate <=> 1-(5'-Phosphoribosyl)-5-amino-4-(N-succinocarboxamide)-imidazole. ATP + 1-(5-Phospho-D-ribosyl)-5-amino-4-imidazolecarboxylate + L-Aspartate <=> ADP + Orthophosphate + 1-(5'-Phosphoribosyl)-5-amino-4-(N-succinocarboxamide)-imidazole (R04591, EC 6.3.2.6). Catalysed by phosphoribosylaminoimidazole-succinocarboxamide synthase: purC (CT0960).
Step 9: 1-(5'-Phosphoribosyl)-5-amino-4-(N-succinocarboxamide)-imidazole <=> 1-(5'-Phosphoribosyl)-5-amino-4-imidazolecarboxamide. 1-(5'-Phosphoribosyl)-5-amino-4-(N-succinocarboxamide)-imidazole <=> Fumarate + 1-(5'-Phosphoribosyl)-5-amino-4-imidazolecarboxamide (R04559, EC 4.3.2.2). Catalysed by adenylosuccinate lyase: purB.
Step 10: 1-(5'-Phosphoribosyl)-5-amino-4-imidazolecarboxamide <=> 1-(5'-Phosphoribosyl)-5-formamido-4-imidazolecarboxamide. 10-Formyltetrahydrofolate + 1-(5'-Phosphoribosyl)-5-amino-4-imidazolecarboxamide <=> Tetrahydrofolate + 1-(5'-Phosphoribosyl)-5-formamido-4-imidazolecarboxamide (R04560, EC 2.1.2.3). Catalysed by phosphoribosylaminoimidazolecarboxamide formyltransferase / IMP cyclohydrolase: purH (CT0320).
Step 11: 1-(5'-Phosphoribosyl)-5-formamido-4-imidazolecarboxamide <=> IMP. IMP + H2O <=> 1-(5'-Phosphoribosyl)-5-formamido-4-imidazolecarboxamide (R01127, EC 3.5.4.10). Catalysed by phosphoribosylaminoimidazolecarboxamide formyltransferase / IMP cyclohydrolase: purH.

## Lycopene biosynthesis, geranylgeranyl-PP => lycopene (module M00097, partly present)
Step 1: Geranylgeranyl diphosphate <=> Prephytoene diphosphate. 2 Geranylgeranyl diphosphate <=> Diphosphate + Prephytoene diphosphate (R02065, EC 2.5.1.32). Catalysed by 15-cis-phytoene synthase: CT1386.
Step 2: Prephytoene diphosphate <=> 15-cis-Phytoene. Prephytoene diphosphate <=> Diphosphate + 15-cis-Phytoene (R04218, EC 2.5.1.32). Catalysed by 15-cis-phytoene synthase: CT1386.
Step 3: 15-cis-Phytoene <=> 15,9'-dicis-Phytofluene. 15-cis-Phytoene + Plastoquinone <=> 15,9'-dicis-Phytofluene + Plastoquinol (R09653, EC 1.3.5.5). Catalysed by 15-cis-phytoene desaturase: CT0807.
Step 4: 15,9'-dicis-Phytofluene <=> 9,15,9'-tricis-zeta-Carotene. 15,9'-dicis-Phytofluene + Plastoquinone <=> 9,15,9'-tricis-zeta-Carotene + Plastoquinol (R09654, EC 1.3.5.5). Catalysed by 15-cis-phytoene desaturase: CT0807.
Step 5: 9,15,9'-tricis-zeta-Carotene <=> 9,9'-dicis-zeta-Carotene. Reaction R09655. No gene is listed for this step.
Step 6: 9,9'-dicis-zeta-Carotene <=> 7,9,9'-tricis-Neurosporene. 9,9'-dicis-zeta-Carotene + Quinone <=> 7,9,9'-tricis-Neurosporene + Hydroquinone (R09656, EC 1.3.5.6). Catalysed by zeta-carotene desaturase: CT1414.
Step 7: 7,9,9'-tricis-Neurosporene <=> 7,9,7',9'-tetracis-Lycopene. 7,9,9'-tricis-Neurosporene + Quinone <=> 7,9,7',9'-tetracis-Lycopene + Hydroquinone (R09658, EC 1.3.5.6). Catalysed by zeta-carotene desaturase: CT1414.
Step 8: 7,9,7',9'-tetracis-Lycopene <=> Lycopene (R07512, EC 5.2.1.13). Catalysed by prolycopene isomerase: CT0649.
Step 9: From the product of step 2: 15-cis-Phytoene <=> all-trans-Phytofluene. Reaction R09692. No gene is listed for this step.
Step 10: all-trans-Phytofluene <=> all-trans-zeta-Carotene. all-trans-Phytofluene + Acceptor <=> all-trans-zeta-Carotene + Reduced acceptor (R04787, EC 1.3.5.5). Catalysed by 15-cis-phytoene desaturase: CT0807.
Step 11: all-trans-zeta-Carotene <=> all-trans-Neurosporene. all-trans-zeta-Carotene + Reduced acceptor + Oxygen <=> all-trans-Neurosporene + 2 H2O + Acceptor (R04798, EC 1.3.5.6). Catalysed by zeta-carotene desaturase: CT1414.
Step 12: all-trans-Neurosporene <=> Lycopene. all-trans-Neurosporene + Reduced acceptor + Oxygen <=> Lycopene + Acceptor + 2 H2O (R04800, EC 1.3.5.6). Catalysed by zeta-carotene desaturase: CT1414.

## Tetrahydrofolate biosynthesis, GTP => THF (module M00126, partly present)
Step 1: GTP <=> Formamidopyrimidine nucleoside triphosphate. Reaction R00428 (folE), as in step 1 of module M00988.
Step 2: Formamidopyrimidine nucleoside triphosphate <=> 2,5-Diaminopyrimidine nucleoside triphosphate. Reaction R05046 (folE), as in step 2 of module M00988.
Step 3: 2,5-Diaminopyrimidine nucleoside triphosphate <=> 2,5-Diamino-6-(5'-triphosphoryl-3',4'-trihydroxy-2'-oxopentyl)-amino-4-oxopyrimidine. Reaction R05048 (folE), as in step 3 of module M00988.
Step 4: 2,5-Diamino-6-(5'-triphosphoryl-3',4'-trihydroxy-2'-oxopentyl)-amino-4-oxopyrimidine <=> 7,8-Dihydroneopterin 3'-triphosphate. Reaction R04639 (folE), as in step 4 of module M00988.
Step 5: 7,8-Dihydroneopterin 3'-triphosphate <=> Dihydroneopterin phosphate. Reaction R04638. No gene is listed for this step.
Step 6: Dihydroneopterin phosphate <=> 7,8-Dihydroneopterin. Reaction R04621. No gene is listed for this step.
Step 7: 7,8-Dihydroneopterin <=> 6-(Hydroxymethyl)-7,8-dihydropterin. 7,8-Dihydroneopterin <=> Glycolaldehyde + 6-(Hydroxymethyl)-7,8-dihydropterin (R03504, EC 4.1.2.25). Catalysed by 7,8-dihydroneopterin aldolase/epimerase/oxygenase: folB (CT1937).
Step 8: 6-(Hydroxymethyl)-7,8-dihydropterin <=> 6-Hydroxymethyl-7,8-dihydropterin diphosphate. ATP + 6-(Hydroxymethyl)-7,8-dihydropterin <=> AMP + 6-Hydroxymethyl-7,8-dihydropterin diphosphate (R03503, EC 2.7.6.3). Catalysed by 2-amino-4-hydroxy-6-hydroxymethyldihydropteridine diphosphokinase: folK (CT1938).
Step 9: From the product of step 7: 6-(Hydroxymethyl)-7,8-dihydropterin <=> Dihydropteroate. 6-(Hydroxymethyl)-7,8-dihydropterin + 4-Aminobenzoate <=> Dihydropteroate + H2O (R03066, EC 2.5.1.15). Catalysed by dihydropteroate synthase: folP (CT1706).
Step 10: From the product of step 8: 6-Hydroxymethyl-7,8-dihydropterin diphosphate <=> Dihydropteroate. 6-Hydroxymethyl-7,8-dihydropterin diphosphate + 4-Aminobenzoate <=> Diphosphate + Dihydropteroate (R03067, EC 2.5.1.15). Catalysed by dihydropteroate synthase: folP.
Step 11: Dihydropteroate <=> Dihydrofolate. ATP + Dihydropteroate + L-Glutamate <=> ADP + Orthophosphate + Dihydrofolate (R02237, EC 6.3.2.12, 6.3.2.17). Catalysed by dihydrofolate synthase / folylpolyglutamate synthase: folC (CT0263).
Step 12: Dihydrofolate <=> Tetrahydrofolate. Reaction R00936 or R00939. No gene is listed for this step.

## Histidine biosynthesis, PRPP => histidine (module M00026, partly present)
Step 1: 5-Phospho-alpha-D-ribose 1-diphosphate <=> 1-(5-Phospho-D-ribosyl)-ATP. 1-(5-Phospho-D-ribosyl)-ATP + Diphosphate <=> ATP + 5-Phospho-alpha-D-ribose 1-diphosphate (R01071, EC 2.4.2.17). Catalysed by ATP phosphoribosyltransferase: hisG (CT1988).
Step 2: 1-(5-Phospho-D-ribosyl)-ATP <=> Phosphoribosyl-AMP. Reaction R04035. No gene is listed for this step.
Step 3: Phosphoribosyl-AMP <=> 5-(5-Phospho-D-ribosylaminoformimino)-1-(5-phosphoribosyl)-imidazole-4-carboxamide. Phosphoribosyl-AMP + H2O <=> 5-(5-Phospho-D-ribosylaminoformimino)-1-(5-phosphoribosyl)-imidazole-4-carboxamide (R04037, EC 3.5.4.19). Catalysed by phosphoribosyl-AMP cyclohydrolase: hisI (CT0463).
Step 4: 5-(5-Phospho-D-ribosylaminoformimino)-1-(5-phosphoribosyl)-imidazole-4-carboxamide <=> N-(5'-Phospho-D-1'-ribulosylformimino)-5-amino-1-(5''-phospho-D-ribosyl)-4-imidazolecarboxamide (R04640, EC 5.3.1.16). Catalysed by phosphoribosylformimino-5-aminoimidazole carboxamide ribotide isomerase: hisA (CT0477).
Step 5: N-(5'-Phospho-D-1'-ribulosylformimino)-5-amino-1-(5''-phospho-D-ribosyl)-4-imidazolecarboxamide <=> D-erythro-1-(Imidazol-4-yl)glycerol 3-phosphate. N-(5'-Phospho-D-1'-ribulosylformimino)-5-amino-1-(5''-phospho-D-ribosyl)-4-imidazolecarboxamide + L-Glutamine <=> D-erythro-1-(Imidazol-4-yl)glycerol 3-phosphate + 1-(5'-Phosphoribosyl)-5-amino-4-imidazolecarboxamide + L-Glutamate (R04558, EC 4.3.2.10). Catalysed by imidazole glycerol-phosphate synthase subunit HisF: hisF (CT1514); imidazole glycerol-phosphate synthase subunit HisH: hisH (CT0476).
Step 6: D-erythro-1-(Imidazol-4-yl)glycerol 3-phosphate <=> 3-(Imidazol-4-yl)-2-oxopropyl phosphate. D-erythro-1-(Imidazol-4-yl)glycerol 3-phosphate <=> 3-(Imidazol-4-yl)-2-oxopropyl phosphate + H2O (R03457, EC 4.2.1.19). Catalysed by imidazoleglycerol-phosphate dehydratase: hisB (CT0735).
Step 7: 3-(Imidazol-4-yl)-2-oxopropyl phosphate <=> L-Histidinol phosphate. L-Histidinol phosphate + 2-Oxoglutarate <=> 3-(Imidazol-4-yl)-2-oxopropyl phosphate + L-Glutamate (R03243, EC 2.6.1.9). Catalysed by histidinol-phosphate aminotransferase: CT0939, hisC (CT1256).
Step 8: L-Histidinol phosphate <=> L-Histidinol. L-Histidinol phosphate + H2O <=> L-Histidinol + Orthophosphate (R03013, EC 3.1.3.15). Catalysed by histidinol-phosphatase: imp (CT1430).
Step 9: L-Histidinol <=> L-Histidinal. L-Histidinol + NAD+ <=> L-Histidinal + NADH + H+ (R03012, EC 1.1.1.23). Catalysed by histidinol dehydrogenase: hisD (CT0546).
Step 10: L-Histidinal <=> L-Histidine. L-Histidinal + H2O + NAD+ <=> L-Histidine + NADH + H+ (R01163, EC 1.1.1.23). Catalysed by histidinol dehydrogenase: hisD.

## KDO2-lipid A biosynthesis, Raetz pathway, LpxL-LpxM type (module M00060, partly present)
Step 1: UDP-N-acetyl-alpha-D-glucosamine <=> UDP-3-O-(3-hydroxytetradecanoyl)-N-acetylglucosamine. (3R)-3-Hydroxytetradecanoyl-[acyl-carrier protein] + UDP-N-acetyl-alpha-D-glucosamine <=> Acyl-carrier protein + UDP-3-O-(3-hydroxytetradecanoyl)-N-acetylglucosamine (R04567, EC 2.3.1.129). Catalysed by UDP-N-acetylglucosamine acyltransferase: lpxA (CT2008).
Step 2: UDP-3-O-(3-hydroxytetradecanoyl)-N-acetylglucosamine <=> UDP-3-O-(3-hydroxytetradecanoyl)-D-glucosamine. UDP-3-O-(3-hydroxytetradecanoyl)-N-acetylglucosamine + H2O <=> UDP-3-O-(3-hydroxytetradecanoyl)-D-glucosamine + Acetate (R04587, EC 3.5.1.108). Catalysed by UDP-3-O-[3-hydroxymyristoyl] N-acetylglucosamine deacetylase / 3-hydroxyacyl-[acyl-carrier-protein] dehydratase: lpxC_fabZ.
Step 3: UDP-3-O-(3-hydroxytetradecanoyl)-D-glucosamine <=> UDP-2,3-bis(3-hydroxytetradecanoyl)glucosamine. UDP-3-O-(3-hydroxytetradecanoyl)-D-glucosamine + (3R)-3-Hydroxytetradecanoyl-[acyl-carrier protein] <=> UDP-2,3-bis(3-hydroxytetradecanoyl)glucosamine + Acyl-carrier protein (R04550, EC 2.3.1.191). Catalysed by UDP-3-O-[3-hydroxymyristoyl] glucosamine N-acyltransferase: lpxD (CT1360).
Step 4: UDP-2,3-bis(3-hydroxytetradecanoyl)glucosamine <=> Lipid X. UDP-2,3-bis(3-hydroxytetradecanoyl)glucosamine + H2O <=> UMP + Lipid X (R04549, EC 3.6.1.54). Catalysed by UDP-2,3-diacylglucosamine hydrolase: CT1989.
Step 5: UDP-2,3-bis(3-hydroxytetradecanoyl)glucosamine + Lipid X <=> Lipid A disaccharide. UDP-2,3-bis(3-hydroxytetradecanoyl)glucosamine + Lipid X <=> UDP + Lipid A disaccharide (R04606, EC 2.4.1.182). Catalysed by lipid-A-disaccharide synthase: lpxB (CT0280).
Step 6: Lipid A disaccharide <=> 2,3,2'3'-Tetrakis(3-hydroxytetradecanoyl)-D-glucosaminyl-1,6-beta-D-glucosamine 1,4'-bisphosphate. ATP + Lipid A disaccharide <=> ADP + 2,3,2'3'-Tetrakis(3-hydroxytetradecanoyl)-D-glucosaminyl-1,6-beta-D-glucosamine 1,4'-bisphosphate (R04657, EC 2.7.1.130). Catalysed by tetraacyldisaccharide 4'-kinase: lpxK (CT1676).
Step 7: 2,3,2'3'-Tetrakis(3-hydroxytetradecanoyl)-D-glucosaminyl-1,6-beta-D-glucosamine 1,4'-bisphosphate <=> 3-Deoxy-D-manno-octulosonyl-lipid IV(A). 2,3,2'3'-Tetrakis(3-hydroxytetradecanoyl)-D-glucosaminyl-1,6-beta-D-glucosamine 1,4'-bisphosphate + CMP-3-deoxy-D-manno-octulosonate <=> 3-Deoxy-D-manno-octulosonyl-lipid IV(A) + CMP (R04658, EC 2.4.99.12). Catalysed by 3-deoxy-D-manno-octulosonic-acid transferase: kdtA (CT0593).
Step 8: 3-Deoxy-D-manno-octulosonyl-lipid IV(A) <=> KDO2-lipid IVA. 3-Deoxy-D-manno-octulosonyl-lipid IV(A) + CMP-3-deoxy-D-manno-octulosonate <=> KDO2-lipid IVA + CMP (R05074, EC 2.4.99.13). Catalysed by 3-deoxy-D-manno-octulosonic-acid transferase: kdtA.
Step 9: KDO2-lipid IVA <=> Lauroyl-KDO2-lipid IV(A). Dodecanoyl-[acyl-carrier protein] + KDO2-lipid IVA <=> Lauroyl-KDO2-lipid IV(A) + Acyl-carrier protein (R05146, EC 2.3.1.241). Catalysed by Kdo2-lipid IVA lauroyltransferase/acyltransferase: CT0211.
Step 10: Lauroyl-KDO2-lipid IV(A) <=> KDO2-lipid A. Reaction R05075. No gene is listed for this step.

## Glycolysis (Embden-Meyerhof pathway), glucose => pyruvate (module M00001, partly present)
Step 1: alpha-D-Glucose <=> alpha-D-Glucose 6-phosphate. ATP + alpha-D-Glucose <=> ADP + alpha-D-Glucose 6-phosphate (R01786, EC 2.7.1.2). Catalysed by glucokinase: CT2007.
Step 2: alpha-D-Glucose 6-phosphate <=> D-Fructose 6-phosphate. Reaction R13199 (pgi), as in step 9 of module M00004.
Step 3: D-Fructose 6-phosphate <=> D-Fructose 1,6-bisphosphate. ATP + D-Fructose 6-phosphate <=> ADP + D-Fructose 1,6-bisphosphate (R00756, EC 2.7.1.11). Catalysed by 6-phosphofructokinase 1: pfk-1 (CT1603); ATP-dependent phosphofructokinase / diphosphate-dependent phosphofructokinase: pfk-2 (CT0250).
Step 4: D-Fructose 1,6-bisphosphate <=> Glycerone phosphate + D-Glyceraldehyde 3-phosphate. Reaction R01068 (fbaA), as in step 7 of module M00003.
Step 5: Glycerone phosphate <=> D-Glyceraldehyde 3-phosphate. Reaction R01015 (tpiA), as in step 6 of module M00003.
Step 6: D-Glyceraldehyde 3-phosphate <=> 3-Phospho-D-glyceroyl phosphate. Reaction R01061 (gapA), as in step 5 of module M00003.
Step 7: 3-Phospho-D-glyceroyl phosphate <=> 3-Phospho-D-glycerate. Reaction R01512 (pgk), as in step 4 of module M00003.
Step 8: 3-Phospho-D-glycerate <=> 2-Phospho-D-glycerate. Reaction R01518 (gpmA), as in step 3 of module M00003.
Step 9: 2-Phospho-D-glycerate <=> Phosphoenolpyruvate. Reaction R00658 (eno), as in step 2 of module M00003.
Step 10: Phosphoenolpyruvate <=> Pyruvate. Reaction R00200. No gene is listed for this step.

## Lysine biosynthesis, succinyl-DAP pathway, aspartate => lysine (module M00016, partly present)
Step 1: L-Aspartate <=> 4-Phospho-L-aspartate. Reaction R00480 (lysC, thrA), as in step 1 of module M00018.
Step 2: 4-Phospho-L-aspartate <=> L-Aspartate 4-semialdehyde. Reaction R02291 (asd), as in step 2 of module M00018.
Step 3: L-Aspartate 4-semialdehyde <=> (2S,4S)-4-Hydroxy-2,3,4,5-tetrahydrodipicolinate. L-Aspartate 4-semialdehyde + Pyruvate <=> (2S,4S)-4-Hydroxy-2,3,4,5-tetrahydrodipicolinate + H2O (R10147, EC 4.3.3.7). Catalysed by 4-hydroxy-tetrahydrodipicolinate synthase: dapA (CT1624).
Step 4: (2S,4S)-4-Hydroxy-2,3,4,5-tetrahydrodipicolinate <=> 2,3,4,5-Tetrahydrodipicolinate. 2,3,4,5-Tetrahydrodipicolinate + NAD+ + H2O <=> (2S,4S)-4-Hydroxy-2,3,4,5-tetrahydrodipicolinate + NADH + H+ (R04198, EC 1.17.1.8). Catalysed by 4-hydroxy-tetrahydrodipicolinate reductase: dapB (CT1850). Alternatively: 2,3,4,5-Tetrahydrodipicolinate + NADP+ + H2O <=> (2S,4S)-4-Hydroxy-2,3,4,5-tetrahydrodipicolinate + NADPH + H+ (R04199, EC 1.17.1.8). Catalysed by 4-hydroxy-tetrahydrodipicolinate reductase: dapB.
Step 5: 2,3,4,5-Tetrahydrodipicolinate <=> N-Succinyl-2-L-amino-6-oxoheptanedioate. Succinyl-CoA + 2,3,4,5-Tetrahydrodipicolinate + H2O <=> CoA + N-Succinyl-2-L-amino-6-oxoheptanedioate (R04365, EC 2.3.1.117). Catalysed by 2,3,4,5-tetrahydropyridine-2,6-dicarboxylate N-succinyltransferase: dapD (CT2259).
Step 6: N-Succinyl-2-L-amino-6-oxoheptanedioate <=> N-Succinyl-LL-2,6-diaminoheptanedioate. N-Succinyl-LL-2,6-diaminoheptanedioate + 2-Oxoglutarate <=> N-Succinyl-2-L-amino-6-oxoheptanedioate + L-Glutamate (R04475, EC 2.6.1.17). Catalysed by acetylornithine/N-succinyldiaminopimelate aminotransferase: argD.
Step 7: N-Succinyl-LL-2,6-diaminoheptanedioate <=> LL-2,6-Diaminoheptanedioate. Reaction R02734. No gene is listed for this step.
Step 8: LL-2,6-Diaminoheptanedioate <=> meso-2,6-Diaminoheptanedioate (R02735, EC 5.1.1.7). Catalysed by diaminopimelate epimerase: dapF (CT2021).
Step 9: meso-2,6-Diaminoheptanedioate <=> L-Lysine. meso-2,6-Diaminoheptanedioate <=> L-Lysine + CO2 (R00451, EC 4.1.1.20). Catalysed by diaminopimelate decarboxylase: lysA (CT1371).

## Cobalamin biosynthesis, cobyrinate a,c-diamide => cobalamin (module M00122, partly present)
Step 1: Cob(II)yrinate a,c diamide <=> Adenosyl cobyrinate a,c diamide. 2 ATP + 2 Cob(II)yrinate a,c diamide + [Reduced NADPH---hemoprotein reductase] <=> 2 Triphosphate + 2 Adenosyl cobyrinate a,c diamide + [Oxidized NADPH---hemoprotein reductase] (R12184, EC 2.5.1.17). Catalysed by cob(I)alamin adenosyltransferase: btuR (CT0941).
Step 2: Adenosyl cobyrinate a,c diamide <=> Adenosyl cobyrinate hexaamide. Adenosyl cobyrinate a,c diamide + 4 L-Glutamine + 4 ATP + 4 H2O <=> Adenosyl cobyrinate hexaamide + 4 L-Glutamate + 4 Orthophosphate + 4 ADP (R05225, EC 6.3.5.10). Catalysed by adenosylcobyric acid synthase: cbiP (CT0938).
Step 3: Adenosyl cobyrinate hexaamide <=> Adenosyl cobinamide. ATP + Adenosyl cobyrinate hexaamide + (R)-1-Aminopropan-2-ol <=> ADP + Orthophosphate + Adenosyl cobinamide (R07302, EC 6.3.1.10). Catalysed by adenosylcobinamide-phosphate synthase: cobD (CT0940).
Step 4: Adenosyl cobinamide <=> Adenosyl cobinamide phosphate. Adenosyl cobinamide + ATP <=> Adenosyl cobinamide phosphate + ADP (R05221, EC 2.7.1.156). Catalysed by adenosylcobinamide kinase / adenosylcobinamide-phosphate guanylyltransferase: cobP (CT0945). Alternatively: Adenosyl cobinamide + GTP <=> Adenosyl cobinamide phosphate + GDP (R06558, EC 2.7.1.156). Catalysed by adenosylcobinamide kinase / adenosylcobinamide-phosphate guanylyltransferase: cobP.
Alternative to steps 3-4: Adenosyl cobyrinate hexaamide <=> Adenosyl cobinamide phosphate. Adenosyl cobyrinate hexaamide + D-1-Aminopropan-2-ol O-phosphate + ATP <=> Adenosyl cobinamide phosphate + ADP + Orthophosphate (R06529, EC 6.3.1.10). Catalysed by adenosylcobinamide-phosphate synthase: cobD.
Step 5: Adenosyl cobinamide phosphate <=> Adenosine-GDP-cobinamide. Adenosyl cobinamide phosphate + GTP <=> Adenosine-GDP-cobinamide + Diphosphate (R05222, EC 2.7.7.62). Catalysed by adenosylcobinamide kinase / adenosylcobinamide-phosphate guanylyltransferase: cobP.
Step 6: New starting compound: Dimethylbenzimidazole <=> N1-(5-Phospho-alpha-D-ribosyl)-5,6-dimethylbenzimidazole. Nicotinate D-ribonucleotide + Dimethylbenzimidazole <=> Nicotinate + N1-(5-Phospho-alpha-D-ribosyl)-5,6-dimethylbenzimidazole + H+ (R04148, EC 2.4.2.21). Catalysed by nicotinate-nucleotide--dimethylbenzimidazole phosphoribosyltransferase: cobT (CT0946).
Step 7: N1-(5-Phospho-alpha-D-ribosyl)-5,6-dimethylbenzimidazole <=> alpha-Ribazole. Reaction R04594. No gene is listed for this step.
Step 8: Adenosine-GDP-cobinamide + alpha-Ribazole <=> Cobamide coenzyme. Cobamide coenzyme + GMP <=> Adenosine-GDP-cobinamide + alpha-Ribazole (R05223, EC 2.7.8.26). Catalysed by adenosylcobinamide-GDP ribazoletransferase: cobS (CT0948).

## Riboflavin biosynthesis, plants and bacteria, GTP => riboflavin/FMN/FAD (module M00125, partly present)
Step 1: GTP <=> 2,5-Diamino-6-(5-phospho-D-ribosylamino)pyrimidin-4(3H)-one. GTP + 4 H2O <=> Formate + 2,5-Diamino-6-(5-phospho-D-ribosylamino)pyrimidin-4(3H)-one + 2 Orthophosphate (R00425, EC 3.5.4.25). Catalysed by 3,4-dihydroxy 2-butanone 4-phosphate synthase / GTP cyclohydrolase II: ribBA (CT1591).
Step 2: 2,5-Diamino-6-(5-phospho-D-ribosylamino)pyrimidin-4(3H)-one <=> 5-Amino-6-(5'-phosphoribosylamino)uracil. 2,5-Diamino-6-(5-phospho-D-ribosylamino)pyrimidin-4(3H)-one + H2O <=> 5-Amino-6-(5'-phosphoribosylamino)uracil + Ammonia (R03459, EC 3.5.4.26). Catalysed by diaminohydroxyphosphoribosylaminopyrimidine deaminase / 5-amino-6-(5-phosphoribosylamino)uracil reductase: ribD (CT0747).
Step 3: 5-Amino-6-(5'-phosphoribosylamino)uracil <=> 5-Amino-6-(5'-phospho-D-ribitylamino)uracil. 5-Amino-6-(5'-phospho-D-ribitylamino)uracil + NADP+ <=> 5-Amino-6-(5'-phosphoribosylamino)uracil + NADPH + H+ (R03458, EC 1.1.1.193). Catalysed by diaminohydroxyphosphoribosylaminopyrimidine deaminase / 5-amino-6-(5-phosphoribosylamino)uracil reductase: ribD.
Step 4: 5-Amino-6-(5'-phospho-D-ribitylamino)uracil <=> 5-Amino-6-(1-D-ribitylamino)uracil. Reaction R07280. No gene is listed for this step.
Step 5: New starting compound: D-Ribulose 5-phosphate <=> L-3,4-Dihydroxybutan-2-one 4-phosphate. D-Ribulose 5-phosphate <=> L-3,4-Dihydroxybutan-2-one 4-phosphate + Formate (R07281, EC 4.1.99.12). Catalysed by 3,4-dihydroxy 2-butanone 4-phosphate synthase / GTP cyclohydrolase II: ribBA.
Step 6: 5-Amino-6-(1-D-ribitylamino)uracil + L-3,4-Dihydroxybutan-2-one 4-phosphate <=> 6,7-Dimethyl-8-(D-ribityl)lumazine. 5-Amino-6-(1-D-ribitylamino)uracil + L-3,4-Dihydroxybutan-2-one 4-phosphate <=> 6,7-Dimethyl-8-(D-ribityl)lumazine + 2 H2O + Orthophosphate (R04457, EC 2.5.1.78). Catalysed by 6,7-dimethyl-8-ribityllumazine synthase: ribH (CT2037).
Step 7: 6,7-Dimethyl-8-(D-ribityl)lumazine <=> Riboflavin. 2 6,7-Dimethyl-8-(D-ribityl)lumazine <=> Riboflavin + 5-Amino-6-(1-D-ribitylamino)uracil (R00066, EC 2.5.1.9). Catalysed by riboflavin synthase: ribE (CT0756).
Step 8: Riboflavin <=> FMN. ATP + Riboflavin <=> ADP + FMN (R00549, EC 2.7.1.26). Catalysed by riboflavin kinase / FMN adenylyltransferase: ribF (CT0244).
Step 9: FMN <=> FAD. ATP + FMN <=> Diphosphate + FAD (R00161, EC 2.7.7.2). Catalysed by riboflavin kinase / FMN adenylyltransferase: ribF.

## Deoxyribonucleotide biosynthesis, ADP/GDP/CDP/UDP => dATP/dGTP/dCTP/dUTP (module M00053, partly present)
Step 1: ADP <=> dADP. dADP + Thioredoxin disulfide + H2O <=> Thioredoxin + ADP (R02017, EC 1.17.4.1). Catalysed by ribonucleoside-diphosphate reductase alpha chain: CT0578.
Step 2: dADP <=> dATP. ATP + dADP <=> ADP + dATP (R01137, EC 2.7.4.6). Catalysed by nucleoside-diphosphate kinase: ndk.
Step 3: New starting compound: GDP <=> dGDP. dGDP + Thioredoxin disulfide + H2O <=> GDP + Thioredoxin (R02019, EC 1.17.4.1). Catalysed by ribonucleoside-diphosphate reductase alpha chain: CT0578.
Step 4: dGDP <=> dGTP. ATP + dGDP <=> ADP + dGTP (R01857, EC 2.7.4.6). Catalysed by nucleoside-diphosphate kinase: ndk.
Step 5: New starting compound: CDP <=> dCDP. dCDP + Thioredoxin disulfide + H2O <=> Thioredoxin + CDP (R02024, EC 1.17.4.1). Catalysed by ribonucleoside-diphosphate reductase alpha chain: CT0578.
Step 6: dCDP <=> dCTP. ATP + dCDP <=> ADP + dCTP (R02326, EC 2.7.4.6). Catalysed by nucleoside-diphosphate kinase: ndk.
Step 7: New starting compound: UDP <=> dUDP. dUDP + Thioredoxin disulfide + H2O <=> Thioredoxin + UDP (R02018, EC 1.17.4.1). Catalysed by ribonucleoside-diphosphate reductase alpha chain: CT0578.
Step 8: dUDP <=> dUTP. ATP + dUDP <=> ADP + dUTP (R02331, EC 2.7.4.6). Catalysed by nucleoside-diphosphate kinase: ndk.

## Methionine biosynthesis, aspartate => homoserine => methionine (module M00017, partly present)
Step 1: L-Aspartate <=> 4-Phospho-L-aspartate. Reaction R00480 (lysC, thrA), as in step 1 of module M00018.
Step 2: 4-Phospho-L-aspartate <=> L-Aspartate 4-semialdehyde. Reaction R02291 (asd), as in step 2 of module M00018.
Step 3: L-Aspartate 4-semialdehyde <=> L-Homoserine. Reaction R01773 (thrA), as in step 3 of module M00018. Alternatively: Reaction R01775 (thrA), as in step 3 of module M00018.
Step 4: L-Homoserine <=> O-Succinyl-L-homoserine. Succinyl-CoA + L-Homoserine <=> CoA + O-Succinyl-L-homoserine (R01777, EC 2.3.1.46). Catalysed by homoserine O-acetyltransferase/O-succinyltransferase: met2 (CT0605).
Step 5: O-Succinyl-L-homoserine <=> L-Cystathionine. O-Succinyl-L-homoserine + L-Cysteine <=> L-Cystathionine + Succinate (R03260, EC 2.5.1.48). Catalysed by cystathionine gamma-synthase: CT0701.
Step 6: From the product of step 3: L-Homoserine <=> O-Phospho-L-homoserine. Reaction R01771 (thrB), as in step 4 of module M00018.
Step 7: O-Phospho-L-homoserine <=> L-Cystathionine. Reaction R13363. No gene is listed for this step.
Step 8: L-Cystathionine <=> L-Homocysteine. Reaction R01286. No gene is listed for this step.
Step 9: L-Homocysteine <=> L-Methionine. 5-Methyltetrahydrofolate + L-Homocysteine <=> Tetrahydrofolate + L-Methionine (R00946, EC 2.1.1.13). Catalysed by 5-methyltetrahydrofolate--homocysteine methyltransferase: metH (CT1857).

## Heme biosynthesis, plants and bacteria, glutamate => heme (module M00121, partly present)
Step 1: L-Glutamate <=> L-Glutamyl-tRNA(Glu). tRNA(Glu) + L-Glutamate + ATP <=> L-Glutamyl-tRNA(Glu) + Diphosphate + AMP (R05578, EC 6.1.1.17). Catalysed by glutamyl-tRNA synthetase: gltX (CT0299).
Step 2: L-Glutamyl-tRNA(Glu) <=> (S)-4-Amino-5-oxopentanoate. L-Glutamyl-tRNA(Glu) + NADPH + H+ <=> (S)-4-Amino-5-oxopentanoate + tRNA(Glu) + NADP+ (R04109, EC 1.2.1.70). Catalysed by glutamyl-tRNA reductase: hemA (CT1426).
Step 3: (S)-4-Amino-5-oxopentanoate <=> 5-Aminolevulinate. 5-Aminolevulinate <=> (S)-4-Amino-5-oxopentanoate (R02272, EC 5.4.3.8). Catalysed by glutamate-1-semialdehyde 2,1-aminomutase: hemL (CT2099).
Step 4: 5-Aminolevulinate <=> Porphobilinogen. 2 5-Aminolevulinate <=> Porphobilinogen + 2 H2O (R00036, EC 4.2.1.24). Catalysed by porphobilinogen synthase: hemB (CT1431).
Step 5: Porphobilinogen <=> Hydroxymethylbilane. 4 Porphobilinogen + H2O <=> Hydroxymethylbilane + 4 Ammonia (R00084, EC 2.5.1.61). Catalysed by hydroxymethylbilane synthase: hemC (CT1427).
Step 6: Hydroxymethylbilane <=> Uroporphyrinogen III. Hydroxymethylbilane <=> Uroporphyrinogen III + H2O (R03165, EC 4.2.1.75). Catalysed by uroporphyrinogen-III synthase: hemD (CT1428); uroporphyrinogen III methyltransferase / synthase: CT2238.
Step 7: Uroporphyrinogen III <=> Coproporphyrinogen III. Uroporphyrinogen III <=> Coproporphyrinogen III + 4 CO2 (R03197, EC 4.1.1.37). Catalysed by uroporphyrinogen decarboxylase: hemE (CT2039).
Step 8: Coproporphyrinogen III <=> Protoporphyrinogen IX. Coproporphyrinogen III + 2 S-Adenosyl-L-methionine <=> Protoporphyrinogen IX + 2 CO2 + 2 L-Methionine + 2 5'-Deoxyadenosine (R06895, EC 1.3.98.3). Catalysed by oxygen-independent coproporphyrinogen III oxidase: hemN (CT0372).
Step 9: Protoporphyrinogen IX <=> Protoporphyrin. Reaction R03222 or R09489 or R12605. No gene is listed for this step.
Step 10: Protoporphyrin <=> Heme. Reaction R00310. No gene is listed for this step.

## Pimeloyl-ACP biosynthesis, BioC-BioH pathway, malonyl-ACP => pimeloyl-ACP (module M00572, partly present)
Step 1: Malonyl-[acyl-carrier protein] <=> Malonyl-[acp] methyl ester. S-Adenosyl-L-methionine + Malonyl-[acyl-carrier protein] <=> S-Adenosyl-L-homocysteine + Malonyl-[acp] methyl ester (R09543, EC 2.1.1.197). Catalysed by malonyl-CoA O-methyltransferase: bioC (CT0049).
Step 2: Malonyl-[acp] methyl ester <=> 3-Ketoglutaryl-[acp] methyl ester. Malonyl-[acp] methyl ester + Malonyl-[acyl-carrier protein] <=> 3-Ketoglutaryl-[acp] methyl ester + CO2 + Acyl-carrier protein (R10115, EC 2.3.1.179). Catalysed by 3-oxoacyl-[acyl-carrier-protein] synthase II: fabF.
Step 3: 3-Ketoglutaryl-[acp] methyl ester <=> 3-Hydroxyglutaryl-[acp] methyl ester. 3-Ketoglutaryl-[acp] methyl ester + NADPH + H+ <=> 3-Hydroxyglutaryl-[acp] methyl ester + NADP+ (R10116, EC 1.1.1.100). Catalysed by 3-oxoacyl-[acyl-carrier protein] reductase: fabG.
Step 4: 3-Hydroxyglutaryl-[acp] methyl ester <=> Enoylglutaryl-[acp] methyl ester. Reaction R10117. No gene is listed for this step.
Step 5: Enoylglutaryl-[acp] methyl ester <=> Glutaryl-[acp] methyl ester. Enoylglutaryl-[acp] methyl ester + NADPH + H+ <=> Glutaryl-[acp] methyl ester + NADP+ (R10118, EC 1.3.1.10). Catalysed by enoyl-[acyl-carrier protein] reductase I: fabI.
Step 6: Glutaryl-[acp] methyl ester <=> 3-Ketopimeloyl-[acp] methyl ester. Glutaryl-[acp] methyl ester + Malonyl-[acyl-carrier protein] <=> 3-Ketopimeloyl-[acp] methyl ester + CO2 + Acyl-carrier protein (R10119, EC 2.3.1.179). Catalysed by 3-oxoacyl-[acyl-carrier-protein] synthase II: fabF.
Step 7: 3-Ketopimeloyl-[acp] methyl ester <=> 3-Hydroxypimeloyl-[acp] methyl ester. 3-Ketopimeloyl-[acp] methyl ester + NADPH + H+ <=> 3-Hydroxypimeloyl-[acp] methyl ester + NADP+ (R10120, EC 1.1.1.100). Catalysed by 3-oxoacyl-[acyl-carrier protein] reductase: fabG.
Step 8: 3-Hydroxypimeloyl-[acp] methyl ester <=> Enoylpimeloyl-[acp] methyl ester. Reaction R10121. No gene is listed for this step.
Step 9: Enoylpimeloyl-[acp] methyl ester <=> Pimeloyl-[acyl-carrier protein] methyl ester. Enoylpimeloyl-[acp] methyl ester + NADPH + H+ <=> Pimeloyl-[acyl-carrier protein] methyl ester + NADP+ (R10122, EC 1.3.1.10). Catalysed by enoyl-[acyl-carrier protein] reductase I: fabI.
Step 10: Pimeloyl-[acyl-carrier protein] methyl ester <=> Pimeloyl-[acyl-carrier protein]. Pimeloyl-[acyl-carrier protein] methyl ester + H2O <=> Pimeloyl-[acyl-carrier protein] + Methanol (R09725, EC 3.1.1.85). Catalysed by pimeloyl-[acyl-carrier protein] methyl ester esterase: CT0050.

## Siroheme biosynthesis, glutamyl-tRNA => siroheme (module M00846, partly present)
Step 1: L-Glutamyl-tRNA(Glu) <=> (S)-4-Amino-5-oxopentanoate. Reaction R04109 (hemA), as in step 2 of module M00121.
Step 2: (S)-4-Amino-5-oxopentanoate <=> 5-Aminolevulinate. Reaction R02272 (hemL), as in step 3 of module M00121.
